One subsystem of 76857.9 (emmamglass/PATHGENN), a genome-scale metabolic model of Fusobacterium polymorphum: 3 reactions and 4 genes.
The model file names no subsystems; reactions are grouped by the subsystem or pathway that their identifiers have in BiGG, VMH, KEGG or MetaCyc, so a group may be only a fragment of its pathway.
Identifiers like fnu:FN1424 are KEGG genes, often of other species, which seem to stand in for this genome's matching genes.

1. Acyl-Coa Oxidase, EC 1.3.3.6
   O2 + Hexanoyl-CoA -> H2O2 + (2E)-Hexenoyl-CoA  (cytosol)
   Genes: fnu:FN1424 or fnu:FN1535 or fhw:RN87_07185 or psyt:DSAG12_01122

2. Acyl-Coa Oxidase, EC 1.3.3.6
   Myristoyl-CoA + O2 -> (2E)-Tetradecenoyl-CoA + H2O2  (cytosol)
   Genes: psyt:DSAG12_01122

3. Acyl-Coa Oxidase, EC 1.3.3.6
   O2 + Palmitoyl-CoA -> (2E)-Hexadecenoyl-CoA + H2O2  (cytosol)
   Genes: psyt:DSAG12_01122

Subsystem: fatty acid beta-oxidation II (peroxisome)